A KEGG organism pathway
Organism: Salmonella enterica subsp. enterica serovar Typhimurium SL1344 (Prokaryotes > Bacteria > Enterobacteria > Salmonella)
Genes are placed on KEGG's reference pathway by orthology. The organism may not use every step.

[Reaction sequence 1]
Step 1: UDP-N-acetyl-alpha-D-glucosamine => UDP-3-O-(3-hydroxytetradecanoyl)-N-acetylglucosamine. (3R)-3-Hydroxytetradecanoyl-[acyl-carrier protein] + UDP-N-acetyl-alpha-D-glucosamine <=> Acyl-carrier protein + UDP-3-O-(3-hydroxytetradecanoyl)-N-acetylglucosamine (R04567, EC 2.3.1.129). Catalysed by UDP-N-acetylglucosamine acyltransferase: lpxA (SL1344_0229).
Step 2: UDP-3-O-(3-hydroxytetradecanoyl)-N-acetylglucosamine => UDP-3-O-(3-hydroxytetradecanoyl)-D-glucosamine. UDP-3-O-(3-hydroxytetradecanoyl)-N-acetylglucosamine + H2O <=> UDP-3-O-(3-hydroxytetradecanoyl)-D-glucosamine + Acetate (R04587, EC 3.5.1.108). Catalysed by UDP-3-O-[3-hydroxymyristoyl] N-acetylglucosamine deacetylase: lpxC (SL1344_0134).
Step 3: UDP-3-O-(3-hydroxytetradecanoyl)-D-glucosamine => UDP-2,3-bis(3-hydroxytetradecanoyl)glucosamine. UDP-3-O-(3-hydroxytetradecanoyl)-D-glucosamine + (3R)-3-Hydroxytetradecanoyl-[acyl-carrier protein] <=> UDP-2,3-bis(3-hydroxytetradecanoyl)glucosamine + Acyl-carrier protein (R04550, EC 2.3.1.191). Catalysed by UDP-3-O-[3-hydroxymyristoyl] glucosamine N-acyltransferase: lpxD (SL1344_0227).
Step 4: UDP-2,3-bis(3-hydroxytetradecanoyl)glucosamine => Lipid X. UDP-2,3-bis(3-hydroxytetradecanoyl)glucosamine + H2O <=> UMP + Lipid X (R04549, EC 3.6.1.54). Catalysed by UDP-2,3-diacylglucosamine hydrolase: lpxH (SL1344_0528).
Step 5: UDP-2,3-bis(3-hydroxytetradecanoyl)glucosamine + Lipid X => Lipid A disaccharide. UDP-2,3-bis(3-hydroxytetradecanoyl)glucosamine + Lipid X <=> UDP + Lipid A disaccharide (R04606, EC 2.4.1.182). Catalysed by lipid-A-disaccharide synthase: lpxB (SL1344_0230).
Step 6: Lipid A disaccharide => 2,3,2'3'-Tetrakis(3-hydroxytetradecanoyl)-D-glucosaminyl-1,6-beta-D-glucosamine 1,4'-bisphosphate. ATP + Lipid A disaccharide <=> ADP + 2,3,2'3'-Tetrakis(3-hydroxytetradecanoyl)-D-glucosaminyl-1,6-beta-D-glucosamine 1,4'-bisphosphate (R04657, EC 2.7.1.130). Catalysed by tetraacyldisaccharide 4'-kinase: lpxK (SL1344_0922).
Step 7: 2,3,2'3'-Tetrakis(3-hydroxytetradecanoyl)-D-glucosaminyl-1,6-beta-D-glucosamine 1,4'-bisphosphate => 3-Deoxy-D-manno-octulosonyl-lipid IV(A). 2,3,2'3'-Tetrakis(3-hydroxytetradecanoyl)-D-glucosaminyl-1,6-beta-D-glucosamine 1,4'-bisphosphate + CMP-3-deoxy-D-manno-octulosonate <=> 3-Deoxy-D-manno-octulosonyl-lipid IV(A) + CMP (R04658, EC 2.4.99.12). Catalysed by 3-deoxy-D-manno-octulosonic-acid transferase: kdtA (SL1344_3690).
Step 8: 3-Deoxy-D-manno-octulosonyl-lipid IV(A) => KDO2-lipid IVA. 3-Deoxy-D-manno-octulosonyl-lipid IV(A) + CMP-3-deoxy-D-manno-octulosonate <=> KDO2-lipid IVA + CMP (R05074, EC 2.4.99.13). Catalysed by 3-deoxy-D-manno-octulosonic-acid transferase: kdtA.
Step 9: KDO2-lipid IVA => Lauroyl-KDO2-lipid IV(A). Dodecanoyl-[acyl-carrier protein] + KDO2-lipid IVA <=> Lauroyl-KDO2-lipid IV(A) + Acyl-carrier protein (R05146, EC 2.3.1.241). Catalysed by Kdo2-lipid IVA lauroyltransferase/acyltransferase: htrB (SL1344_1092).
Step 10: Lauroyl-KDO2-lipid IV(A) => KDO2-lipid A. Tetradecanoyl-[acp] + Lauroyl-KDO2-lipid IV(A) <=> KDO2-lipid A + Acyl-carrier protein (R05075, EC 2.3.1.243). Catalysed by lauroyl-Kdo2-lipid IVA myristoyltransferase: msbB (SL1344_1823).

[Further reactions]
- 1-Dephospho-KDO2-lipid A => 1-PEtN-KDO2-lipid A. Phosphatidylethanolamine + 1-Dephospho-KDO2-lipid A <=> Diacylglycerol + 1-PEtN-KDO2-lipid A (R12202, EC 2.7.8.43). Catalysed by lipid A ethanolaminephosphotransferase: yjdB (SL1344_4230).
- 4'-Dephosphorylated 1-PEtN-KDO-lipid A => H. pylori KDO-lipid A. 4'-Dephosphorylated 1-PEtN-KDO-lipid A + H2O <=> H. pylori KDO-lipid A + (R)-3-(Tetradecanoyloxy)hexadecanoic acid (R12204, EC 3.1.1.-). Catalysed by lipid A 3-O-deacylase: SL1344_1263.
- Undecaprenyl phosphate alpha-L-Ara4N + 2,3,2'3'-Tetrakis(3-hydroxytetradecanoyl)-D-glucosaminyl-1,6-beta-D-glucosamine 1,4'-bisphosphate => Lipid IIA. Undecaprenyl phosphate alpha-L-Ara4N + 2,3,2'3'-Tetrakis(3-hydroxytetradecanoyl)-D-glucosaminyl-1,6-beta-D-glucosamine 1,4'-bisphosphate <=> Lipid IIA + di-trans,poly-cis-Undecaprenyl phosphate (R09773, EC 2.4.2.43). Catalysed by 4-amino-4-deoxy-L-arabinose transferase: arnT (SL1344_2270).
- Lipid IIA => Lipid IIB. Palmitoylphosphatidylcholine + Lipid IIA <=> 2-Acyl-sn-glycero-3-phosphocholine + Lipid IIB (R12206, EC 2.3.1.251). Catalysed by lipid IVA palmitoyltransferase: pagP (SL1344_0616).
- 2,3,2'3'-Tetrakis(3-hydroxytetradecanoyl)-D-glucosaminyl-1,6-beta-D-glucosamine 1,4'-bisphosphate => Lipid IVB. Palmitoylphosphatidylcholine + 2,3,2'3'-Tetrakis(3-hydroxytetradecanoyl)-D-glucosaminyl-1,6-beta-D-glucosamine 1,4'-bisphosphate <=> 2-Acyl-sn-glycero-3-phosphocholine + Lipid IVB (R12187, EC 2.3.1.251). Catalysed by lipid IVA palmitoyltransferase: pagP.
- Lipid IVB => Deacyl-lipid IVB. Lipid IVB + H2O <=> Deacyl-lipid IVB + (R)-3-Hydroxymyristic acid (R12198, EC 3.1.1.-). Catalysed by lipid A 3-O-deacylase: SL1344_2221.
- Undecaprenyl phosphate alpha-L-Ara4N + Lipid IVB => Lipid IIB. Undecaprenyl phosphate alpha-L-Ara4N + Lipid IVB <=> Lipid IIB + di-trans,poly-cis-Undecaprenyl phosphate (R12207, EC 2.4.2.43). Catalysed by 4-amino-4-deoxy-L-arabinose transferase: arnT.
- 2,3,2'3'-Tetrakis(3-hydroxytetradecanoyl)-D-glucosaminyl-1,6-beta-D-glucosamine 1,4'-bisphosphate => Deacyl-lipid IVA. 2,3,2'3'-Tetrakis(3-hydroxytetradecanoyl)-D-glucosaminyl-1,6-beta-D-glucosamine 1,4'-bisphosphate + H2O <=> Deacyl-lipid IVA + (R)-3-Hydroxymyristic acid (R12199, EC 3.1.1.-). Catalysed by lipid A 3-O-deacylase: SL1344_2221.
- Deacyl-lipid IVA => Deacyl-lipid IVB. Palmitoylphosphatidylcholine + Deacyl-lipid IVA <=> 2-Acyl-sn-glycero-3-phosphocholine + Deacyl-lipid IVB (R12200, EC 2.3.1.251). Catalysed by lipid IVA palmitoyltransferase: pagP.
- KDO2-lipid IVA => (9Z)-Hexadec-9-enoyl-KDO2-lipid IV(A). Hexadecenoyl-[acyl-carrier protein] + KDO2-lipid IVA <=> (9Z)-Hexadec-9-enoyl-KDO2-lipid IV(A) + Acyl-carrier protein (R10906, EC 2.3.1.242). Catalysed by KDO2-lipid IV(A) palmitoleoyltransferase: lpxP (SL1344_2369).
- (9Z)-Hexadec-9-enoyl-KDO2-lipid IV(A) => Palmitoleoyl-myristoyl-KDO2-lipid A. Tetradecanoyl-[acp] + (9Z)-Hexadec-9-enoyl-KDO2-lipid IV(A) <=> Palmitoleoyl-myristoyl-KDO2-lipid A + Acyl-carrier protein (R12197, EC 2.3.1.243). Catalysed by lauroyl-Kdo2-lipid IVA myristoyltransferase: msbB.
- Undecaprenyl phosphate alpha-L-Ara4N + KDO2-lipid A => alpha-Kdo-(2->4)-alpha-Kdo-(2->6)-[4-P-L-Ara4N]-lipid A. KDO2-lipid A + Undecaprenyl phosphate alpha-L-Ara4N <=> alpha-Kdo-(2->4)-alpha-Kdo-(2->6)-[4-P-L-Ara4N]-lipid A + di-trans,poly-cis-Undecaprenyl phosphate (R09781, EC 2.4.2.43). Catalysed by 4-amino-4-deoxy-L-arabinose transferase: arnT.
- KDO2-lipid A => KDO2-lipid A 1-diphosphate. di-trans,poly-cis-Undecaprenyl diphosphate + KDO2-lipid A <=> di-trans,poly-cis-Undecaprenyl phosphate + KDO2-lipid A 1-diphosphate (R11186, EC 2.7.4.29). Catalysed by Kdo2-lipid A phosphotransferase: yeiU (SL1344_2190).
- KDO2-lipid A => PEtN-KDO2-lipid A. Phosphatidylethanolamine + KDO2-lipid A <=> 1,2-Diacyl-sn-glycerol + PEtN-KDO2-lipid A (R11204, EC 2.7.8.42). Catalysed by KDO II ethanolaminephosphotransferase: yhjW (SL1344_3600).
- KDO2-lipid A => KDO2-lipid A 1-(2-aminoethyl diphosphate). Phosphatidylethanolamine + KDO2-lipid A <=> Diacylglycerol + KDO2-lipid A 1-(2-aminoethyl diphosphate) (R11555, EC 2.7.8.43). Catalysed by lipid A ethanolaminephosphotransferase: yjdB.
- KDO2-lipid A 1-(2-aminoethyl diphosphate) => KDO2-lipid A 1,4'-bis(2-aminoethyl diphosphate). Phosphatidylethanolamine + KDO2-lipid A 1-(2-aminoethyl diphosphate) <=> Diacylglycerol + KDO2-lipid A 1,4'-bis(2-aminoethyl diphosphate) (R11557, EC 2.7.8.43). Catalysed by lipid A ethanolaminephosphotransferase: yjdB.
- KDO2-lipid A => 3'-O-Deacylated KDO2-lipid A. KDO2-lipid A + H2O <=> 3'-O-Deacylated KDO2-lipid A + (R)-3-(Tetradecanoyloxy)tetradecanoic acid (R12196, EC 3.1.1.-). Catalysed by lipid A 3-O-deacylase: SL1344_1263.
- KDO2-lipid A => (S)-2-Hydroxymyristate-modified lipid A. KDO2-lipid A + 2-Oxoglutarate + Oxygen <=> (S)-2-Hydroxymyristate-modified lipid A + Succinate + CO2 (R12210, EC 1.14.11.-). Catalysed by beta-hydroxylase: lpxO (SL1344_4223).
- KDO2-lipid A => C16-KDO2-lipid A. Palmitoylphosphatidylcholine + KDO2-lipid A <=> 2-Acyl-sn-glycero-3-phosphocholine + C16-KDO2-lipid A (R12211, EC 2.3.1.251). Catalysed by lipid IVA palmitoyltransferase: pagP.
- Octadecanoyl-[acyl-carrier protein] + H. pylori KDO2-lipid IVA <=> Stearoyl-KDO2-lipid IVA + Acyl-carrier protein (R12193, EC 2.3.1.-). Catalysed by Kdo2-lipid IVA lauroyltransferase/acyltransferase: htrB.
- 3-Deoxy-D-manno-octulosonyl-lipid IV(A) + CMP-3-deoxy-D-manno-octulosonate <=> Di[3-deoxy-D-manno-octulosonyl]-lipid IV(A) + CMP (R06285, EC 2.4.99.13). Catalysed by 3-deoxy-D-manno-octulosonic-acid transferase: kdtA.

[Other genes on the map]
- yibD (SL1344_3673): hypothetical glycosyltransferase [K19354; EC 2.4.1.-]
- rfaF (SL1344_3677): ADP-heptose-LPS heptosyltransferase II [K02843; EC 2.4.99.24]
- rfaC (SL1344_3678): lipopolysaccharide heptosyltransferase-1 [K02841; EC 2.4.99.23]
- rfaL (SL1344_3679): O-antigen ligase [K02847; EC 2.4.99.26]
- rfaK (SL1344_3680): lipopolysaccharide 1,2-N-acetylglucosaminetransferase [K03280; EC 2.4.1.56]
- rfaZ (SL1344_3681): lipopolysaccharide core biosynthesis protein RfaZ [K12981; EC 2.4.99.-]
- rfaY (SL1344_3682): lipopolysaccharide core biosynthesis protein [K02850; EC 2.7.1.-]
- rfaJ (SL1344_3683): lipopolysaccharide 1,2-glucosyltransferase [K03279; EC 2.4.1.58]
- rfaI (SL1344_3684): lipopolysaccharide 1,3-galactosyltransferase [K03278; EC 2.4.1.44]
- rfaB (SL1344_3685): lipopolysaccharide 1,6-galactosyltransferase [K02840; EC 2.4.1.-]
- rfaP (SL1344_3687): lipopolysaccharide core biosynthesis protein [K02848; EC 2.7.1.235]
- rfaG (SL1344_3688): lipopolysaccharide core biosynthesis protein [K02844; EC 2.4.1.-]
- rfaQ (SL1344_3689): lipopolysaccharide core biosynthesis protein [K02849; EC 2.4.99.25]
- yijP (SL1344_4068): hypothetical membrane protein [K19353; EC 2.7.8.-]

[Compounds on the reference map, across all species]
UDP-N-acetyl-alpha-D-glucosamine; Acyl-carrier protein; 3-Deoxy-D-manno-octulosonate; Octadecanoyl-[acyl-carrier protein]; CMP-3-deoxy-D-manno-octulosonate; UDP-2,3-bis(3-hydroxytetradecanoyl)glucosamine; UDP-3-O-(3-hydroxytetradecanoyl)-N-acetylglucosamine; Lipid X; 2,3,2'3'-Tetrakis(3-hydroxytetradecanoyl)-D-glucosaminyl-1,6-beta-D-glucosamine 1,4'-bisphosphate; Lipid A disaccharide; Dodecanoyl-[acyl-carrier protein]; Tetradecanoyl-[acp]; UDP-3-O-(3-hydroxytetradecanoyl)-D-glucosamine; 3-Deoxy-D-manno-octulosonyl-lipid IV(A); KDO2-lipid IVA; KDO2-lipid A; Lauroyl-KDO2-lipid IV(A); ADP-L-glycero-beta-D-manno-heptose; Undecaprenyl phosphate alpha-L-Ara4N; 4-O-Phospho-alpha-Kdo-(2->6)-lipid IVA; Lipid IIA; alpha-Kdo-(2->4)-alpha-Kdo-(2->6)-[4-P-L-Ara4N]-lipid A; (9Z)-Hexadec-9-enoyl-KDO2-lipid IV(A); KDO2-lipid A 1-diphosphate; PEtN-KDO2-lipid A; KDO2-lipid A 1-(2-aminoethyl diphosphate); KDO2-lipid A 1,4'-bis(2-aminoethyl diphosphate); Lipid IVB; Deacyl-lipid IVB; Deacyl-lipid IVA; H. pylori KDO2-lipid A; Palmitoleoyl-myristoyl-KDO2-lipid A; 3'-O-Deacylated KDO2-lipid A; C16-KDO2-lipid A; 1-Dephospho-KDO2-lipid A; 1-PEtN-KDO2-lipid A; 1-PEtN-KDO-lipid A; 4'-Dephosphorylated 1-PEtN-KDO-lipid A; H. pylori KDO-lipid A; Stearoyl-KDO2-lipid IVA; Lipid IIB; (S)-2-Hydroxymyristate-modified lipid A; H. pylori KDO2-lipid IVA

This pathway is Lipopolysaccharide biosynthesis - Salmonella enterica subsp. enterica serovar Typhimurium SL1344.
KEGG pathway sey00540
Class: Metabolism > Glycan biosynthesis and metabolism

Lipopolysaccharide (LPS) is the major component of the outer membrane of Gram-negative bacteria consisting of three domains: a hydrophobic anchor called lipid A, a non-repeating core oligosaccharide (OS) and a repetitive glycan polymer called O-antigen or O-polysaccharide (O-PS). The enzymes for the biosynthesis of lipid A are well conserved among Gram-negative bacterial species. The core OS connecting lipid A with O-antigen is divided into inner and outer parts. Five core types, K-12 and R1-R4, are identified in Escherichia coli, with the common inner part composed of Kdo (ketodeoxyoctulosonic acid) and Hep (heptose) residues and the outer part made of various sugar residues. O-antigen is the most variable part used for serotyping of pathogenic Escherichia coli, where about 170 types are known. All three domains are involved in toxicity, pathogenicity, antimicrobial resistance and other activities.

[Modules complete in this genome]
- KDO2-lipid A biosynthesis, Raetz pathway, LpxL-LpxM type (M00060)

[Related pathways]
- Amino sugar and nucleotide sugar metabolism; Biosynthesis of various nucleotide sugars
